Transport reactions in Homo sapiens (part 15 of 20)
Subsystem of blankName (saracardoso/Metabolic_Models), a genome-scale metabolic model of Homo sapiens. It holds 4034 reactions and 586 genes.

reaction | equation | compartment | EC | gene rule | PMID
Transport of GluThr, Extracellular | H+ [extracellular] + Glutamyl-Threonine [extracellular] → H+ [cytosol] + Glutamyl-Threonine [cytosol] | several | - | SLC15A1 or SLC15A2 | - Closed in the default model.
Transport of GluThrLys, Extracellular | H+ [extracellular] + Glutamyl-Threonyl-Lysine [extracellular] → H+ [cytosol] + Glutamyl-Threonyl-Lysine [cytosol] | several | - | SLC15A1 or SLC15A2 | - Closed in the default model.
Transport of GluTrpAla, Extracellular | H+ [extracellular] + Glutamyl-Tryptophanyl-Alanine [extracellular] → H+ [cytosol] + Glutamyl-Tryptophanyl-Alanine [cytosol] | several | - | SLC15A1 or SLC15A2 | - Closed in the default model.
Transport of GlyHisAsn, Extracellular | H+ [extracellular] + Glycyl-Histidyl-Asparagine [extracellular] → H+ [cytosol] + Glycyl-Histidyl-Asparagine [cytosol] | several | - | SLC15A1 or SLC15A2 | - Closed in the default model.
Transport of GlyHisLys, Extracellular | H+ [extracellular] + Glycyl-Histidyl-Lysine [extracellular] → H+ [cytosol] + Glycyl-Histidyl-Lysine [cytosol] | several | - | SLC15A1 or SLC15A2 | - Closed in the default model.
Transport of GlyLysCys, Extracellular | H+ [extracellular] + Glycyl-Lysyl-Cysteine [extracellular] → H+ [cytosol] + Glycyl-Lysyl-Cysteine [cytosol] | several | - | SLC15A1 or SLC15A2 | - Closed in the default model.
Transport of GlyLysPhe, Extracellular | H+ [extracellular] + Glycyl-Lysyl-Phenylalanine [extracellular] → H+ [cytosol] + Glycyl-Lysyl-Phenylalanine [cytosol] | several | - | SLC15A1 or SLC15A2 | - Closed in the default model.
Transport of GlytyrLys, Extracellular | H+ [extracellular] + Glycyl-Tyrosyl-Lysine [extracellular] → H+ [cytosol] + Glycyl-Tyrosyl-Lysine [cytosol] | several | - | SLC15A1 or SLC15A2 | - Closed in the default model.
Transport of GlyValHis, Extracellular | H+ [extracellular] + Glycyl-Valyl-Histidine [extracellular] → H+ [cytosol] + Glycyl-Valyl-Histidine [cytosol] | several | - | SLC15A1 or SLC15A2 | - Closed in the default model.
Transport of HisArgCys, Extracellular | H+ [extracellular] + Histidyl-Arginyl-Cysteine [extracellular] → H+ [cytosol] + Histidyl-Arginyl-Cysteine [cytosol] | several | - | SLC15A1 or SLC15A2 | - Closed in the default model.
Transport of HisArgSer, Extracellular | H+ [extracellular] + Histidyl-Arginyl-Serine [extracellular] → H+ [cytosol] + Histidyl-Arginyl-Serine [cytosol] | several | - | SLC15A1 or SLC15A2 | - Closed in the default model.
Transport of HisAsp, Extracellular | H+ [extracellular] + Histidyl-Aspartate [extracellular] → H+ [cytosol] + Histidyl-Aspartate [cytosol] | several | - | SLC15A1 or SLC15A2 | - Closed in the default model.
Transport of HisCysCys, Extracellular | H+ [extracellular] + Histidyl-Cystyl-Cysteine [extracellular] → H+ [cytosol] + Histidyl-Cystyl-Cysteine [cytosol] | several | - | SLC15A1 or SLC15A2 | - Closed in the default model.
Transport of HisGlnAla, Extracellular | H+ [extracellular] + Histidyl-Glutaminyl-Alanine [extracellular] → H+ [cytosol] + Histidyl-Glutaminyl-Alanine [cytosol] | several | - | SLC15A1 or SLC15A2 | - Closed in the default model.
Transport of HisGlu, Extracellular | H+ [extracellular] + Histidyl-Glutamate [extracellular] → H+ [cytosol] + Histidyl-Glutamate [cytosol] | several | - | SLC15A1 or SLC15A2 | - Closed in the default model.
Transport of HisGluGln, Extracellular | H+ [extracellular] + Histidyl-Glutamyl-Glutamine [extracellular] → H+ [cytosol] + Histidyl-Glutamyl-Glutamine [cytosol] | several | - | SLC15A1 or SLC15A2 | - Closed in the default model.
Transport of HisGlyLys, Extracellular | H+ [extracellular] + Histidyl-Lysyl-Lysine [extracellular] → H+ [cytosol] + Histidyl-Lysyl-Lysine [cytosol] | several | - | SLC15A1 or SLC15A2 | - Closed in the default model.
Transport of HisHisLys, Extracellular | H+ [extracellular] + Histidyl-Histidyl-Lysine [extracellular] → H+ [cytosol] + Histidyl-Histidyl-Lysine [cytosol] | several | - | SLC15A1 or SLC15A2 | - Closed in the default model.
Transport of HisLysAla, Extracellular | H+ [extracellular] + Histidyl-Lysyl-Alanine [extracellular] → H+ [cytosol] + Histidyl-Lysyl-Alanine [cytosol] | several | - | SLC15A1 or SLC15A2 | - Closed in the default model.
Transport of HisLysGlu, Extracellular | H+ [extracellular] + Histidyl-Lysyl-Glutamate [extracellular] → H+ [cytosol] + Histidyl-Lysyl-Glutamate [cytosol] | several | - | SLC15A1 or SLC15A2 | - Closed in the default model.
Transport of HisLysIle, Extracellular | H+ [extracellular] + Histidyl-Lysyl-Isoleucine [extracellular] → H+ [cytosol] + Histidyl-Lysyl-Isoleucine [cytosol] | several | - | SLC15A1 or SLC15A2 | - Closed in the default model.
Transport of HisLysThr, Extracellular | H+ [extracellular] + Histidyl-Lysyl-Threonine [extracellular] → H+ [cytosol] + Histidyl-Lysyl-Threonine [cytosol] | several | - | SLC15A1 or SLC15A2 | - Closed in the default model.
Transport of HisLysVal, Extracellular | H+ [extracellular] + Histidyl-Lysyl-Valine [extracellular] → H+ [cytosol] + Histidyl-Lysyl-Valine [cytosol] | several | - | SLC15A1 or SLC15A2 | - Closed in the default model.
Transport of HisMet, Extracellular | H+ [extracellular] + Histidyl-Methionine [extracellular] → H+ [cytosol] + Histidyl-Methionine [cytosol] | several | - | SLC15A1 or SLC15A2 | - Closed in the default model.
Transport of HisMetGln, Extracellular | H+ [extracellular] + Histidyl-Methionyl-Glutamine [extracellular] → H+ [cytosol] + Histidyl-Methionyl-Glutamine [cytosol] | several | - | SLC15A1 or SLC15A2 | - Closed in the default model.
Transport of HisPheArg, Extracellular | H+ [extracellular] + Histidyl-Phenylalanyl-Arginine [extracellular] → H+ [cytosol] + Histidyl-Phenylalanyl-Arginine [cytosol] | several | - | SLC15A1 or SLC15A2 | - Closed in the default model.
Transport of HisProLys, Extracellular | H+ [extracellular] + Histidyl-Prolyl-Lysine [extracellular] → H+ [cytosol] + Histidyl-Prolyl-Lysine [cytosol] | several | - | SLC15A1 or SLC15A2 | - Closed in the default model.
Transport of HisTrpHis, Extracellular | H+ [extracellular] + Histidyl-Tryptophanyl-Histidine [extracellular] → H+ [cytosol] + Histidyl-Tryptophanyl-Histidine [cytosol] | several | - | SLC15A1 or SLC15A2 | - Closed in the default model.
Transport of IleArgIle, Extracellular | H+ [extracellular] + Isoleucyl-Arginyl-Isoleucine [extracellular] → H+ [cytosol] + Isoleucyl-Arginyl-Isoleucine [cytosol] | several | - | SLC15A1 or SLC15A2 | - Closed in the default model.
Transport of IleAsnHis, Extracellular | H+ [extracellular] + Isoleucyl-Asparaginyl-Histidine [extracellular] → H+ [cytosol] + Isoleucyl-Asparaginyl-Histidine [cytosol] | several | - | SLC15A1 or SLC15A2 | - Closed in the default model.
Transport of IleAsp, Extracellular | H+ [extracellular] + Isolecyl-Aspartate [extracellular] → H+ [cytosol] + Isolecyl-Aspartate [cytosol] | several | - | SLC15A1 or SLC15A2 | - Closed in the default model.
Transport of IleGlnGlu, Extracellular | H+ [extracellular] + Isolecyl-Glutaminyl-Glutamate [extracellular] → H+ [cytosol] + Isolecyl-Glutaminyl-Glutamate [cytosol] | several | - | SLC15A1 or SLC15A2 | - Closed in the default model.
Transport of IleGlyArg, Extracellular | H+ [extracellular] + Isolecyl-Glycyl-Arginine [extracellular] → H+ [cytosol] + Isolecyl-Glycyl-Arginine [cytosol] | several | - | SLC15A1 or SLC15A2 | - Closed in the default model.
Transport of IleProLys, Extracellular | H+ [extracellular] + Isolecyl-Prolyl-Lysine [extracellular] → H+ [cytosol] + Isolecyl-Prolyl-Lysine [cytosol] | several | - | SLC15A1 or SLC15A2 | - Closed in the default model.
Transport of IleSerArg, Extracellular | H+ [extracellular] + Isolecyl-Seryl-Arginine [extracellular] → H+ [cytosol] + Isolecyl-Seryl-Arginine [cytosol] | several | - | SLC15A1 or SLC15A2 | - Closed in the default model.
Transport of IleTrptyr, Extracellular | H+ [extracellular] + Isolecyl-Tryptophanyl-Tyrosine [extracellular] → H+ [cytosol] + Isolecyl-Tryptophanyl-Tyrosine [cytosol] | several | - | SLC15A1 or SLC15A2 | - Closed in the default model.
Transport of LeuAlaArg, Extracellular | H+ [extracellular] + Leucyl-Alanyl-Arginine [extracellular] → H+ [cytosol] + Leucyl-Alanyl-Arginine [cytosol] | several | - | SLC15A1 or SLC15A2 | - Closed in the default model.
Transport of LeuAsnAsp, Extracellular | H+ [extracellular] + Leucyl-Asparaginyl-Aspartate [extracellular] → H+ [cytosol] + Leucyl-Asparaginyl-Aspartate [cytosol] | several | - | SLC15A1 or SLC15A2 | - Closed in the default model.
Transport of LeuAspLys, Extracellular | H+ [extracellular] + Leucyl-Aspartyl-Lysine [extracellular] → H+ [cytosol] + Leucyl-Aspartyl-Lysine [cytosol] | several | - | SLC15A1 or SLC15A2 | - Closed in the default model.
Transport of LeuLeuTrp, Extracellular | H+ [extracellular] + Leucyl-Leucyl-Tryptophan [extracellular] → H+ [cytosol] + Leucyl-Leucyl-Tryptophan [cytosol] | several | - | SLC15A1 or SLC15A2 | - Closed in the default model.
Transport of LeuPro, Extracellular | H+ [extracellular] + Leucyl-Proline [extracellular] → H+ [cytosol] + Leucyl-Proline [cytosol] | several | - | SLC15A1 or SLC15A2 | - Closed in the default model.
Transport of LeuProArg, Extracellular | H+ [extracellular] + Leucyl-Prolyl-Arginine [extracellular] → H+ [cytosol] + Leucyl-Prolyl-Arginine [cytosol] | several | - | SLC15A1 or SLC15A2 | - Closed in the default model.
Transport of LeuSerTrp, Extracellular | H+ [extracellular] + Leucyl-Seryl-Tryptophan [extracellular] → H+ [cytosol] + Leucyl-Seryl-Tryptophan [cytosol] | several | - | SLC15A1 or SLC15A2 | - Closed in the default model.
Transport of LeuTrp, Extracellular | H+ [extracellular] + Leucyl-Tryptophan [extracellular] → H+ [cytosol] + Leucyl-Tryptophan [cytosol] | several | - | SLC15A1 or SLC15A2 | - Closed in the default model.
Transport of LeuTrpArg, Extracellular | H+ [extracellular] + Leucyl-Tryptophanyl-Arginine [extracellular] → H+ [cytosol] + Leucyl-Tryptophanyl-Arginine [cytosol] | several | - | SLC15A1 or SLC15A2 | - Closed in the default model.
Transport of Leutyrtyr, Extracellular | H+ [extracellular] + Leucyl-Tyrosyl-Tyrosine [extracellular] → H+ [cytosol] + Leucyl-Tyrosyl-Tyrosine [cytosol] | several | - | SLC15A1 or SLC15A2 | - Closed in the default model.
Transport of LeuVal, Extracellular | H+ [extracellular] + Leucyl-Valine [extracellular] → H+ [cytosol] + Leucyl-Valine [cytosol] | several | - | SLC15A1 or SLC15A2 | - Closed in the default model.
Transport of LysArgLeu, Extracellular | H+ [extracellular] + Lysyl-Arginyl-Leucine [extracellular] → H+ [cytosol] + Lysyl-Arginyl-Leucine [cytosol] | several | - | SLC15A1 or SLC15A2 | - Closed in the default model.
Transport of LysCysHis, Extracellular | H+ [extracellular] + Lysyl-Cysteinyl-Histidine [extracellular] → H+ [cytosol] + Lysyl-Cysteinyl-Histidine [cytosol] | several | - | SLC15A1 or SLC15A2 | - Closed in the default model.
Transport of LysGlnPhe, Extracellular | H+ [extracellular] + Lysyl-Glutaminyl-Phenylalanine [extracellular] → H+ [cytosol] + Lysyl-Glutaminyl-Phenylalanine [cytosol] | several | - | SLC15A1 or SLC15A2 | - Closed in the default model.
Transport of LysGluGlu, Extracellular | H+ [extracellular] + Lysyl-Glutamyl-Glutamate [extracellular] → H+ [cytosol] + Lysyl-Glutamyl-Glutamate [cytosol] | several | - | SLC15A1 or SLC15A2 | - Closed in the default model.
Transport of LysLysLys, Extracellular | H+ [extracellular] + Lysyl-Lysyl-Lysine [extracellular] → H+ [cytosol] + Lysyl-Lysyl-Lysine [cytosol] | several | - | SLC15A1 or SLC15A2 | - Closed in the default model.
Transport of LysPheIle, Extracellular | H+ [extracellular] + Lysyl-Phenylalanyl-Isoleucine [extracellular] → H+ [cytosol] + Lysyl-Phenylalanyl-Isoleucine [cytosol] | several | - | SLC15A1 or SLC15A2 | - Closed in the default model.
Transport of LysTrpArg, Extracellular | H+ [extracellular] + Lysyl-Tryptophanyl-Arginine [extracellular] → H+ [cytosol] + Lysyl-Tryptophanyl-Arginine [cytosol] | several | - | SLC15A1 or SLC15A2 | - Closed in the default model.
Transport of LystyrIle, Extracellular | H+ [extracellular] + Lysyl-Tyrosyl-Isoleucine [extracellular] → H+ [cytosol] + Lysyl-Tyrosyl-Isoleucine [cytosol] | several | - | SLC15A1 or SLC15A2 | - Closed in the default model.
Transport of LysValPhe, Extracellular | H+ [extracellular] + Lysyl-Valyl-Phenylalanine [extracellular] → H+ [cytosol] + Lysyl-Valyl-Phenylalanine [cytosol] | several | - | SLC15A1 or SLC15A2 | - Closed in the default model.
Transport of LysValTrp, Extracellular | H+ [extracellular] + Lysyl-Valyl-Tryptophan [extracellular] → H+ [cytosol] + Lysyl-Valyl-Tryptophan [cytosol] | several | - | SLC15A1 or SLC15A2 | - Closed in the default model.
Transport of MetArgLeu, Extracellular | H+ [extracellular] + Methionyl-Arginyl-Leucine [extracellular] → H+ [cytosol] + Methionyl-Arginyl-Leucine [cytosol] | several | - | SLC15A1 or SLC15A2 | - Closed in the default model.
Transport of MetAsntyr, Extracellular | H+ [extracellular] + Methionyl-Asparaginyl-Tyrosine [extracellular] → H+ [cytosol] + Methionyl-Asparaginyl-Tyrosine [cytosol] | several | - | SLC15A1 or SLC15A2 | - Closed in the default model.
Transport of MetGlntyr, Extracellular | H+ [extracellular] + Methionyl-Glutaminyl-Tyrosine [extracellular] → H+ [cytosol] + Methionyl-Glutaminyl-Tyrosine [cytosol] | several | - | SLC15A1 or SLC15A2 | - Closed in the default model.
Transport of MetGlyArg, Extracellular | H+ [extracellular] + Methionyl-Glycyl-Arginine [extracellular] → H+ [cytosol] + Methionyl-Glycyl-Arginine [cytosol] | several | - | SLC15A1 or SLC15A2 | - Closed in the default model.
Transport of MetHisLys, Extracellular | H+ [extracellular] + Methionyl-Histidyl-Lysine [extracellular] → H+ [cytosol] + Methionyl-Histidyl-Lysine [cytosol] | several | - | SLC15A1 or SLC15A2 | - Closed in the default model.
Transport of MetMetIle, Extracellular | H+ [extracellular] + Methionyl-Methionyl-Isoleucine [extracellular] → H+ [cytosol] + Methionyl-Methionyl-Isoleucine [cytosol] | several | - | SLC15A1 or SLC15A2 | - Closed in the default model.
Transport of MetPheArg, Extracellular | H+ [extracellular] + Methionyl-Phenylalanyl-Arginine [extracellular] → H+ [cytosol] + Methionyl-Phenylalanyl-Arginine [cytosol] | several | - | SLC15A1 or SLC15A2 | - Closed in the default model.
Transport of MetTrpPhe, Extracellular | H+ [extracellular] + Methionyl-Tryptophanyl-Phenylalanine [extracellular] → H+ [cytosol] + Methionyl-Tryptophanyl-Phenylalanine [cytosol] | several | - | SLC15A1 or SLC15A2 | - Closed in the default model.
Transport of PheAsnMet, Extracellular | H+ [extracellular] + Phenylalanyl-Asparaginyl-Methionine [extracellular] → H+ [cytosol] + Phenylalanyl-Asparaginyl-Methionine [cytosol] | several | - | SLC15A1 or SLC15A2 | - Closed in the default model.
Transport of PheAsp, Extracellular | H+ [extracellular] + Phenylalanyl-Aspartate [extracellular] → H+ [cytosol] + Phenylalanyl-Aspartate [cytosol] | several | - | SLC15A1 or SLC15A2 | - Closed in the default model.
Transport of PheGlnPhe, Extracellular | H+ [extracellular] + Phenylalanyl-Glutaminyl-Phenylalanine [extracellular] → H+ [cytosol] + Phenylalanyl-Glutaminyl-Phenylalanine [cytosol] | several | - | SLC15A1 or SLC15A2 | - Closed in the default model.
Transport of PheLeu, Extracellular | H+ [extracellular] + Phenylalanyl-Leucine [extracellular] → H+ [cytosol] + Phenylalanyl-Leucine [cytosol] | several | - | SLC15A1 or SLC15A2 | - Closed in the default model.
Transport of PheLeuAsp, Extracellular | H+ [extracellular] + Phenylalanyl-Leucyl-Aspartate [extracellular] → H+ [cytosol] + Phenylalanyl-Leucyl-Aspartate [cytosol] | several | - | SLC15A1 or SLC15A2 | - Closed in the default model.
Transport of PheLeuHis, Extracellular | H+ [extracellular] + Phenylalanyl-Leucyl-Histidine [extracellular] → H+ [cytosol] + Phenylalanyl-Leucyl-Histidine [cytosol] | several | - | SLC15A1 or SLC15A2 | - Closed in the default model.
Transport of PheLysAla, Extracellular | H+ [extracellular] + Phenylalanyl-Lysyl-Alanine [extracellular] → H+ [cytosol] + Phenylalanyl-Lysyl-Alanine [cytosol] | several | - | SLC15A1 or SLC15A2 | - Closed in the default model.
Transport of PheLysPro, Extracellular | H+ [extracellular] + Phenylalanyl-Lysyl-Proline [extracellular] → H+ [cytosol] + Phenylalanyl-Lysyl-Proline [cytosol] | several | - | SLC15A1 or SLC15A2 | - Closed in the default model.
Transport of PhePhe, Extracellular | H+ [extracellular] + Phenylalanyl-Phenylalanine [extracellular] → H+ [cytosol] + Phenylalanyl-Phenylalanine [cytosol] | several | - | SLC15A1 or SLC15A2 | - Closed in the default model.
Transport of PhePheAsn, Extracellular | H+ [extracellular] + Phenylalanyl-Phenylalaninyl-Asparagine [extracellular] → H+ [cytosol] + Phenylalanyl-Phenylalaninyl-Asparagine [cytosol] | several | - | SLC15A1 or SLC15A2 | - Closed in the default model.
Transport of PhePheThr, Extracellular | H+ [extracellular] + Phenylalanyl-Phenylalaninyl-Threonine [extracellular] → H+ [cytosol] + Phenylalanyl-Phenylalaninyl-Threonine [cytosol] | several | - | SLC15A1 or SLC15A2 | - Closed in the default model.
Transport of PheProArg, Extracellular | H+ [extracellular] + Phenylalanyl-Prolyl-Arginine [extracellular] → H+ [cytosol] + Phenylalanyl-Prolyl-Arginine [cytosol] | several | - | SLC15A1 or SLC15A2 | - Closed in the default model.
Transport of PheSerTrp, Extracellular | H+ [extracellular] + Phenylalanyl-Seryl-Tryptophan [extracellular] → H+ [cytosol] + Phenylalanyl-Seryl-Tryptophan [cytosol] | several | - | SLC15A1 or SLC15A2 | - Closed in the default model.
Transport of PheThrLys, Extracellular | H+ [extracellular] + Phenylalanyl-Threonyl-Lysine [extracellular] → H+ [cytosol] + Phenylalanyl-Threonyl-Lysine [cytosol] | several | - | SLC15A1 or SLC15A2 | - Closed in the default model.
Transport of PheTrpLeu, Extracellular | H+ [extracellular] + Phenylalanyl-Tryptophanyl-Leucine [extracellular] → H+ [cytosol] + Phenylalanyl-Tryptophanyl-Leucine [cytosol] | several | - | SLC15A1 or SLC15A2 | - Closed in the default model.
Transport of Phetyr, Extracellular | H+ [extracellular] + Phenylalanyl-Tyrosine [extracellular] → H+ [cytosol] + Phenylalanyl-Tyrosine [cytosol] | several | - | SLC15A1 or SLC15A2 | - Closed in the default model.
Transport of PhetyrGln, Extracellular | H+ [extracellular] + Phenylalanyl-Tyrosinyl-Glutamine [extracellular] → H+ [cytosol] + Phenylalanyl-Tyrosinyl-Glutamine [cytosol] | several | - | SLC15A1 or SLC15A2 | - Closed in the default model.
Transport of PhetyrLys, Extracellular | H+ [extracellular] + Phenylalanyl-Tyrosinyl-Lysine [extracellular] → H+ [cytosol] + Phenylalanyl-Tyrosinyl-Lysine [cytosol] | several | - | SLC15A1 or SLC15A2 | - Closed in the default model.
Transport of ProArgAsp, Extracellular | H+ [extracellular] + Prolyl-Arginyl-Aspartate [extracellular] → H+ [cytosol] + Prolyl-Arginyl-Aspartate [cytosol] | several | - | SLC15A1 or SLC15A2 | - Closed in the default model.
Transport of ProArgCys, Extracellular | H+ [extracellular] + Prolyl-Arginyl-Cysteine [extracellular] → H+ [cytosol] + Prolyl-Arginyl-Cysteine [cytosol] | several | - | SLC15A1 or SLC15A2 | - Closed in the default model.
Transport of ProAsnCys, Extracellular | H+ [extracellular] + Prolyl-Asparaginyl-Cysteine [extracellular] → H+ [cytosol] + Prolyl-Asparaginyl-Cysteine [cytosol] | several | - | SLC15A1 or SLC15A2 | - Closed in the default model.
Transport of ProCys, Extracellular | H+ [extracellular] + Prolyl-Cysteine [extracellular] → H+ [cytosol] + Prolyl-Cysteine [cytosol] | several | - | SLC15A1 or SLC15A2 | - Closed in the default model.
Transport of ProGlnPro, Extracellular | H+ [extracellular] + Prolyl-Glutaminyl-Proline [extracellular] → H+ [cytosol] + Prolyl-Glutaminyl-Proline [cytosol] | several | - | SLC15A1 or SLC15A2 | - Closed in the default model.
Transport of ProGluLys, Extracellular | H+ [extracellular] + Prolyl-Glutamatsyl-Lysine [extracellular] → H+ [cytosol] + Prolyl-Glutamatsyl-Lysine [cytosol] | several | - | SLC15A1 or SLC15A2 | - Closed in the default model.
Transport of ProHis, Extracellular | H+ [extracellular] + Prolyl-Histidine [extracellular] → H+ [cytosol] + Prolyl-Histidine [cytosol] | several | - | SLC15A1 or SLC15A2 | - Closed in the default model.
Transport of ProHistyr, Extracellular | H+ [extracellular] + Prolyl-Histidyl-Tyrosine [extracellular] ⇌ H+ [cytosol] + Prolyl-Histidyl-Tyrosine [cytosol] | several | - | SLC15A1 or SLC15A2 | -
Transport of ProLeuArg, Extracellular | H+ [extracellular] + Prolyl-Leucyl-Arginine [extracellular] → H+ [cytosol] + Prolyl-Leucyl-Arginine [cytosol] | several | - | SLC15A1 or SLC15A2 | - Closed in the default model.
Transport of ProLysPro, Extracellular | H+ [extracellular] + Prolyl-Lysyl-Proline [extracellular] → H+ [cytosol] + Prolyl-Lysyl-Proline [cytosol] | several | - | SLC15A1 or SLC15A2 | - Closed in the default model.
Transport of ProPhe, Extracellular | H+ [extracellular] + Prolyl-Phenylalanine [extracellular] → H+ [cytosol] + Prolyl-Phenylalanine [cytosol] | several | - | SLC15A1 or SLC15A2 | - Closed in the default model.
Transport of ProProArg, Extracellular | H+ [extracellular] + Prolyl-Prolyl-Arginine [extracellular] → H+ [cytosol] + Prolyl-Prolyl-Arginine [cytosol] | several | - | SLC15A1 or SLC15A2 | - Closed in the default model.
Transport of ProProPro, Extracellular | H+ [extracellular] + Prolyl-Prolyl-Proline [extracellular] → H+ [cytosol] + Prolyl-Prolyl-Proline [cytosol] | several | - | SLC15A1 or SLC15A2 | - Closed in the default model.
Transport of ProTrpLys, Extracellular | H+ [extracellular] + Prolyl-Tryptophanyl-Lysine [extracellular] → H+ [cytosol] + Prolyl-Tryptophanyl-Lysine [cytosol] | several | - | SLC15A1 or SLC15A2 | - Closed in the default model.
Transport of ProTrpThr, Extracellular | H+ [extracellular] + Prolyl-Tryptophanyl-Threonine [extracellular] → H+ [cytosol] + Prolyl-Tryptophanyl-Threonine [cytosol] | several | - | SLC15A1 or SLC15A2 | - Closed in the default model.
Transport of ProValGln, Extracellular | H+ [extracellular] + Prolyl-Valyl-Glutamine [extracellular] → H+ [cytosol] + Prolyl-Valyl-Glutamine [cytosol] | several | - | SLC15A1 or SLC15A2 | - Closed in the default model.
Transport of SerArgAla, Extracellular | H+ [extracellular] + Seryl-Arginyl-Alanine [extracellular] → H+ [cytosol] + Seryl-Arginyl-Alanine [cytosol] | several | - | SLC15A1 or SLC15A2 | - Closed in the default model.
Transport of SerArgTrp, Extracellular | H+ [extracellular] + Seryl-Arginyl-Tryptophan [extracellular] → H+ [cytosol] + Seryl-Arginyl-Tryptophan [cytosol] | several | - | SLC15A1 or SLC15A2 | - Closed in the default model.
Transport of SerCysArg, Extracellular | H+ [extracellular] + Seryl-Cysteinyl-Arginine [extracellular] → H+ [cytosol] + Seryl-Cysteinyl-Arginine [cytosol] | several | - | SLC15A1 or SLC15A2 | - Closed in the default model.
Transport of SerGlyGlu, Extracellular | H+ [extracellular] + Seryl-Glycyl-Glutamate [extracellular] → H+ [cytosol] + Seryl-Glycyl-Glutamate [cytosol] | several | - | SLC15A1 or SLC15A2 | - Closed in the default model.
Transport of SerLysHis, Extracellular | H+ [extracellular] + Seryl-Lysyl-Histidine [extracellular] → H+ [cytosol] + Seryl-Lysyl-Histidine [cytosol] | several | - | SLC15A1 or SLC15A2 | - Closed in the default model.
Transport of SerPheLys, Extracellular | H+ [extracellular] + Seryl-Phenylalanyl-Lysine [extracellular] → H+ [cytosol] + Seryl-Phenylalanyl-Lysine [cytosol] | several | - | SLC15A1 or SLC15A2 | - Closed in the default model.
Transport of SerTrpHis, Extracellular | H+ [extracellular] + Seryl-Tryptophanyl-Histidine [extracellular] → H+ [cytosol] + Seryl-Tryptophanyl-Histidine [cytosol] | several | - | SLC15A1 or SLC15A2 | - Closed in the default model.
Transport of ThrArgtyr, Extracellular | H+ [extracellular] + Threonyl-Arginyl-Tyrosine [extracellular] → H+ [cytosol] + Threonyl-Arginyl-Tyrosine [cytosol] | several | - | SLC15A1 or SLC15A2 | - Closed in the default model.
Transport of ThrAsntyr, Extracellular | H+ [extracellular] + Threonyl-Asparaginyl-Tyrosine [extracellular] → H+ [cytosol] + Threonyl-Asparaginyl-Tyrosine [cytosol] | several | - | SLC15A1 or SLC15A2 | - Closed in the default model.
Transport of ThrGlnGlu, Extracellular | H+ [extracellular] + Threonyl-Glutaminyl-Glutamate [extracellular] → H+ [cytosol] + Threonyl-Glutaminyl-Glutamate [cytosol] | several | - | SLC15A1 or SLC15A2 | - Closed in the default model.
Transport of ThrGlntyr, Extracellular | H+ [extracellular] + Threonyl-Glutaminyl-Tyrosine [extracellular] → H+ [cytosol] + Threonyl-Glutaminyl-Tyrosine [cytosol] | several | - | SLC15A1 or SLC15A2 | - Closed in the default model.
Transport of ThrHisHis, Extracellular | H+ [extracellular] + Threonyl-Histidinyl-Histidine [extracellular] → H+ [cytosol] + Threonyl-Histidinyl-Histidine [cytosol] | several | - | SLC15A1 or SLC15A2 | - Closed in the default model.
Transport of ThrIleArg, Extracellular | H+ [extracellular] + Threonyl-Isoleucyl-Arginine [extracellular] → H+ [cytosol] + Threonyl-Isoleucyl-Arginine [cytosol] | several | - | SLC15A1 or SLC15A2 | - Closed in the default model.
Transport of ThrMetArg, Extracellular | H+ [extracellular] + Threonyl-Methionyl-Arginine [extracellular] → H+ [cytosol] + Threonyl-Methionyl-Arginine [cytosol] | several | - | SLC15A1 or SLC15A2 | - Closed in the default model.
Transport of ThrPheArg, Extracellular | H+ [extracellular] + Threonyl-Phenylalanyl-Arginine [extracellular] → H+ [cytosol] + Threonyl-Phenylalanyl-Arginine [cytosol] | several | - | SLC15A1 or SLC15A2 | - Closed in the default model.
Transport of ThrSerArg, Extracellular | H+ [extracellular] + Threonyl-Seryl-Arginine [extracellular] → H+ [cytosol] + Threonyl-Seryl-Arginine [cytosol] | several | - | SLC15A1 or SLC15A2 | - Closed in the default model.
Transport of ThrThrArg, Extracellular | H+ [extracellular] + Threonyl-Threonyl-Arginine [extracellular] → H+ [cytosol] + Threonyl-Threonyl-Arginine [cytosol] | several | - | SLC15A1 or SLC15A2 | - Closed in the default model.
Transport of ThrtyrMet, Extracellular | H+ [extracellular] + Threonyl-Tyrosyl-Methionine [extracellular] → H+ [cytosol] + Threonyl-Tyrosyl-Methionine [cytosol] | several | - | SLC15A1 or SLC15A2 | - Closed in the default model.
Transport of TrpAlaPro, Extracellular | H+ [extracellular] + Tryptophanyl-Alanyl-Proline [extracellular] → H+ [cytosol] + Tryptophanyl-Alanyl-Proline [cytosol] | several | - | SLC15A1 or SLC15A2 | - Closed in the default model.
Transport of TrpArgAla, Extracellular | H+ [extracellular] + Tryptophanyl-Arginyl-Alanine [extracellular] → H+ [cytosol] + Tryptophanyl-Arginyl-Alanine [cytosol] | several | - | SLC15A1 or SLC15A2 | - Closed in the default model.
Transport of TrpAspAsp, Extracellular | H+ [extracellular] + Tryptophanyl-Aspartyl-Aspartate [extracellular] → H+ [cytosol] + Tryptophanyl-Aspartyl-Aspartate [cytosol] | several | - | SLC15A1 or SLC15A2 | - Closed in the default model.
Transport of TrpGlnGln, Extracellular | H+ [extracellular] + Tryptophanyl-Glutaminyl-Glutamine [extracellular] → H+ [cytosol] + Tryptophanyl-Glutaminyl-Glutamine [cytosol] | several | - | SLC15A1 or SLC15A2 | - Closed in the default model.
Transport of TrpGluGly, Extracellular | H+ [extracellular] + Tryptophanyl-Glutamyl-Glycine [extracellular] → H+ [cytosol] + Tryptophanyl-Glutamyl-Glycine [cytosol] | several | - | SLC15A1 or SLC15A2 | - Closed in the default model.
Transport of TrpGluLeu, Extracellular | H+ [extracellular] + Tryptophanyl-Glutamyl-Leucine [extracellular] → H+ [cytosol] + Tryptophanyl-Glutamyl-Leucine [cytosol] | several | - | SLC15A1 or SLC15A2 | - Closed in the default model.
Transport of TrpGluPro, Extracellular | H+ [extracellular] + Tryptophanyl-Glutamyl-Proline [extracellular] → H+ [cytosol] + Tryptophanyl-Glutamyl-Proline [cytosol] | several | - | SLC15A1 or SLC15A2 | - Closed in the default model.
Transport of TrpGlutyr, Extracellular | H+ [extracellular] + Tryptophanyl-Glutamyl-Tyrosine [extracellular] → H+ [cytosol] + Tryptophanyl-Glutamyl-Tyrosine [cytosol] | several | - | SLC15A1 or SLC15A2 | - Closed in the default model.
Transport of TrpGlyLeu, Extracellular | H+ [extracellular] + Tryptophanyl-Glycyl-Leucine [extracellular] → H+ [cytosol] + Tryptophanyl-Glycyl-Leucine [cytosol] | several | - | SLC15A1 or SLC15A2 | - Closed in the default model.
Transport of TrpGlyPhe, Extracellular | H+ [extracellular] + Tryptophanyl-Glycyl-Phenylalanine [extracellular] → H+ [cytosol] + Tryptophanyl-Glycyl-Phenylalanine [cytosol] | several | - | SLC15A1 or SLC15A2 | - Closed in the default model.
Transport of TrpGlyVal, Extracellular | H+ [extracellular] + Tryptophanyl-Glycyl-Valine [extracellular] → H+ [cytosol] + Tryptophanyl-Glycyl-Valine [cytosol] | several | - | SLC15A1 or SLC15A2 | - Closed in the default model.
Transport of TrpHisMet, Extracellular | H+ [extracellular] + Tryptophanyl-Histidyl-Methionine [extracellular] → H+ [cytosol] + Tryptophanyl-Histidyl-Methionine [cytosol] | several | - | SLC15A1 or SLC15A2 | - Closed in the default model.
Transport of TrpIleLys, Extracellular | H+ [extracellular] + Tryptophanyl-Isoleucyl-Lysine [extracellular] → H+ [cytosol] + Tryptophanyl-Isoleucyl-Lysine [cytosol] | several | - | SLC15A1 or SLC15A2 | - Closed in the default model.
Transport of TrpIleTrp, Extracellular | H+ [extracellular] + Tryptophanyl-Isoleucyl-Tryptophan [extracellular] → H+ [cytosol] + Tryptophanyl-Isoleucyl-Tryptophan [cytosol] | several | - | SLC15A1 or SLC15A2 | - Closed in the default model.
Transport of TrpLeuVal, Extracellular | H+ [extracellular] + Tryptophanyl-Leucyl-Valine [extracellular] → H+ [cytosol] + Tryptophanyl-Leucyl-Valine [cytosol] | several | - | SLC15A1 or SLC15A2 | - Closed in the default model.
Transport of TrpLys, Extracellular | H+ [extracellular] + Tryptophanyl-Lysine [extracellular] → H+ [cytosol] + Tryptophanyl-Lysine [cytosol] | several | - | SLC15A1 or SLC15A2 | - Closed in the default model.
Transport of TrpMetArg, Extracellular | H+ [extracellular] + Tryptophanyl-Methionyl-Arginine [extracellular] → H+ [cytosol] + Tryptophanyl-Methionyl-Arginine [cytosol] | several | - | SLC15A1 or SLC15A2 | - Closed in the default model.
Transport of TrpMetVal, Extracellular | H+ [extracellular] + Tryptophanyl-Methionyl-Valine [extracellular] → H+ [cytosol] + Tryptophanyl-Methionyl-Valine [cytosol] | several | - | SLC15A1 or SLC15A2 | - Closed in the default model.
Transport of TrpPhe, Extracellular | H+ [extracellular] + Tryptophanyl-Phenylalanine [extracellular] → H+ [cytosol] + Tryptophanyl-Phenylalanine [cytosol] | several | - | SLC15A1 or SLC15A2 | - Closed in the default model.
Transport of TrpProGly, Extracellular | H+ [extracellular] + Tryptophanyl-Prolyl-Glycine [extracellular] → H+ [cytosol] + Tryptophanyl-Prolyl-Glycine [cytosol] | several | - | SLC15A1 or SLC15A2 | - Closed in the default model.
Transport of TrpProLeu, Extracellular | H+ [extracellular] + Tryptophanyl-Prolyl-Leucine [extracellular] → H+ [cytosol] + Tryptophanyl-Prolyl-Leucine [cytosol] | several | - | SLC15A1 or SLC15A2 | - Closed in the default model.
Transport of TrpProVal, Extracellular | H+ [extracellular] + Tryptophanyl-Prolyl-Valine [extracellular] → H+ [cytosol] + Tryptophanyl-Prolyl-Valine [cytosol] | several | - | SLC15A1 or SLC15A2 | - Closed in the default model.
Transport of TrpSertyr, Extracellular | H+ [extracellular] + Tryptophanyl-Seryl-Tyrosine [extracellular] → H+ [cytosol] + Tryptophanyl-Seryl-Tyrosine [cytosol] | several | - | SLC15A1 or SLC15A2 | - Closed in the default model.
Transport of TrpThrGlu, Extracellular | H+ [extracellular] + Tryptophanyl-Threonyl-Glutamate [extracellular] → H+ [cytosol] + Tryptophanyl-Threonyl-Glutamate [cytosol] | several | - | SLC15A1 or SLC15A2 | - Closed in the default model.
Transport of TrpThrIle, Extracellular | H+ [extracellular] + Tryptophanyl-Threonyl-Isoleucine [extracellular] → H+ [cytosol] + Tryptophanyl-Threonyl-Isoleucine [cytosol] | several | - | SLC15A1 or SLC15A2 | - Closed in the default model.
Transport of TrpThrtyr, Extracellular | H+ [extracellular] + Tryptophanyl-Threonyl-Tyrosine [extracellular] → H+ [cytosol] + Tryptophanyl-Threonyl-Tyrosine [cytosol] | several | - | SLC15A1 or SLC15A2 | - Closed in the default model.
Transport of TrptyrGln, Extracellular | H+ [extracellular] + Tryptophanyl-Tyrosyl-Glutamine [extracellular] → H+ [cytosol] + Tryptophanyl-Tyrosyl-Glutamine [cytosol] | several | - | SLC15A1 or SLC15A2 | - Closed in the default model.
Transport of Trptyrtyr, Extracellular | H+ [extracellular] + Tryptophanyl-Tyrosyl-Tyrosine [extracellular] → H+ [cytosol] + Tryptophanyl-Tyrosyl-Tyrosine [cytosol] | several | - | SLC15A1 or SLC15A2 | - Closed in the default model.
Transport of TrpValAsp, Extracellular | H+ [extracellular] + Tryptophanyl-Valyl-Aspartate [extracellular] → H+ [cytosol] + Tryptophanyl-Valyl-Aspartate [cytosol] | several | - | SLC15A1 or SLC15A2 | - Closed in the default model.
Transport of TyrAla, Extracellular | H+ [extracellular] + Tyrosyl-Alanine [extracellular] → H+ [cytosol] + Tyrosyl-Alanine [cytosol] | several | - | SLC15A1 or SLC15A2 | - Closed in the default model.
Transport of TyrAlaPhe, Extracellular | H+ [extracellular] + Tyrosyl-Alaninyl-Phenylalanine [extracellular] → H+ [cytosol] + Tyrosyl-Alaninyl-Phenylalanine [cytosol] | several | - | SLC15A1 or SLC15A2 | - Closed in the default model.
Transport of TyrArgGlu, Extracellular | H+ [extracellular] + Tyrosyl-Arginyl-Glutamate [extracellular] → H+ [cytosol] + Tyrosyl-Arginyl-Glutamate [cytosol] | several | - | SLC15A1 or SLC15A2 | - Closed in the default model.
Transport of TyrArgSer, Extracellular | H+ [extracellular] + Tyrosyl-Arginyl-Serine [extracellular] → H+ [cytosol] + Tyrosyl-Arginyl-Serine [cytosol] | several | - | SLC15A1 or SLC15A2 | - Closed in the default model.
Transport of TyrAspArg, Extracellular | H+ [extracellular] + Tyrosyl-Aspartyl-Arginine [extracellular] → H+ [cytosol] + Tyrosyl-Aspartyl-Arginine [cytosol] | several | - | SLC15A1 or SLC15A2 | - Closed in the default model.
Transport of TyrCysGly, Extracellular | H+ [extracellular] + Tyrosyl-Cysteinyl-Glycine [extracellular] → H+ [cytosol] + Tyrosyl-Cysteinyl-Glycine [cytosol] | several | - | SLC15A1 or SLC15A2 | - Closed in the default model.
Transport of TyrCysThr, Extracellular | H+ [extracellular] + Tyrosyl-Cysteinyl-Threonine [extracellular] → H+ [cytosol] + Tyrosyl-Cysteinyl-Threonine [cytosol] | several | - | SLC15A1 or SLC15A2 | - Closed in the default model.
Transport of TyrGlu, Extracellular | H+ [extracellular] + Tyrosyl-Glutamate [extracellular] → H+ [cytosol] + Tyrosyl-Glutamate [cytosol] | several | - | SLC15A1 or SLC15A2 | - Closed in the default model.
Transport of TyrLeuArg, Extracellular | H+ [extracellular] + Tyrosyl-Leucyl-Arginine [extracellular] → H+ [cytosol] + Tyrosyl-Leucyl-Arginine [cytosol] | several | - | SLC15A1 or SLC15A2 | - Closed in the default model.
Transport of TyrPhetyr, Extracellular | H+ [extracellular] + Tyrosyl-Phenylalanyl-Tyrosine [extracellular] → H+ [cytosol] + Tyrosyl-Phenylalanyl-Tyrosine [cytosol] | several | - | SLC15A1 or SLC15A2 | - Closed in the default model.
Transport of TyrThr, Extracellular | H+ [extracellular] + Tyrosyl-Threonine [extracellular] → H+ [cytosol] + Tyrosyl-Threonine [cytosol] | several | - | SLC15A1 or SLC15A2 | - Closed in the default model.
Transport of TyrTrpPhe, Extracellular | H+ [extracellular] + Tyrosyl-Tryptophanyl-Phenylalanine [extracellular] → H+ [cytosol] + Tyrosyl-Tryptophanyl-Phenylalanine [cytosol] | several | - | SLC15A1 or SLC15A2 | - Closed in the default model.
Transport of Tyrtyr, Extracellular | H+ [extracellular] + Tyrosyl-Tyrosine [extracellular] → H+ [cytosol] + Tyrosyl-Tyrosine [cytosol] | several | - | SLC15A1 or SLC15A2 | - Closed in the default model.
Transport of TyrValMet, Extracellular | H+ [extracellular] + Tyrosyl-Valyl-Methionine [extracellular] → H+ [cytosol] + Tyrosyl-Valyl-Methionine [cytosol] | several | - | SLC15A1 or SLC15A2 | - Closed in the default model.
Transport of ValArgGly, Extracellular | H+ [extracellular] + Valyl-Arginyl-Glycine [extracellular] → H+ [cytosol] + Valyl-Arginyl-Glycine [cytosol] | several | - | SLC15A1 or SLC15A2 | - Closed in the default model.
Transport of ValHisAsn, Extracellular | H+ [extracellular] + Valyl-Histidyl-Asparagine [extracellular] → H+ [cytosol] + Valyl-Histidyl-Asparagine [cytosol] | several | - | SLC15A1 or SLC15A2 | - Closed in the default model.
Transport of ValLeuPhe, Extracellular | H+ [extracellular] + Valyl-Leucyl-Phenylalanine [extracellular] → H+ [cytosol] + Valyl-Leucyl-Phenylalanine [cytosol] | several | - | SLC15A1 or SLC15A2 | - Closed in the default model.
Transport of ValLystyr, Extracellular | H+ [extracellular] + Valyl-Lysyl-Tyrosine [extracellular] → H+ [cytosol] + Valyl-Lysyl-Tyrosine [cytosol] | several | - | SLC15A1 or SLC15A2 | - Closed in the default model.
Transport of ValPheArg, Extracellular | H+ [extracellular] + Valyl-Phenylalanyl-Arginine [extracellular] → H+ [cytosol] + Valyl-Phenylalanyl-Arginine [cytosol] | several | - | SLC15A1 or SLC15A2 | - Closed in the default model.
Transport of ValProTrp, Extracellular | H+ [extracellular] + Valyl-Prolyl-Tryptophan [extracellular] → H+ [cytosol] + Valyl-Prolyl-Tryptophan [cytosol] | several | - | SLC15A1 or SLC15A2 | - Closed in the default model.
Transport of ValSerArg, Extracellular | H+ [extracellular] + Valyl-Seryl-Arginine [extracellular] → H+ [cytosol] + Valyl-Seryl-Arginine [cytosol] | several | - | SLC15A1 or SLC15A2 | - Closed in the default model.
Transport of ValTrpPhe, Extracellular | H+ [extracellular] + Valyl-Tryptophanyl-Phenylalanine [extracellular] → H+ [cytosol] + Valyl-Tryptophanyl-Phenylalanine [cytosol] | several | - | SLC15A1 or SLC15A2 | - Closed in the default model.
Transport of ValTrpVal, Extracellular | H+ [extracellular] + Valyl-Tryptophanyl-Valine [extracellular] → H+ [cytosol] + Valyl-Tryptophanyl-Valine [cytosol] | several | - | SLC15A1 or SLC15A2 | - Closed in the default model.